Path2Models BMID000000141730: Pyruvate metabolism
Organism: Glaciecola nitratireducens (strain JCM 12485 / KCTC 12276 / FR1064)
40 reactions and 81 genes.
The model assigns no subsystems; reactions are grouped by the KEGG pathway of their KEGG reaction, so a group may be only a fragment of its pathway. Arrows are two-way because the pipeline did not curate directions.

- CoA + acetoacetyl-CoA(4-) <-> 2 acetyl-CoA(4-) in the intracellular. Acetyl-CoA:acetyl-CoA C-acetyltransferase (EC 2.3.1.16, 2.3.1.9), encoded by GNIT_0113 or GNIT_0230 or GNIT_1701 or GNIT_3171.
- dihydrolipoylprotein + acetyl-CoA(4-) <-> CoA + [Dihydrolipoyllysine-residue acetyltransferase] S-acetyldihydrolipoyllysine in the intracellular. acetyl-CoA:enzyme N6-(dihydrolipoyl)lysine S-acetyltransferase (EC 2.3.1.12), encoded by GNIT_2672 or GNIT_2866 or GNIT_2671 or GNIT_2673 or GNIT_2867 or GNIT_2868.
- H(+) + [Dihydrolipoyllysine-residue acetyltransferase] S-acetyldihydrolipoyllysine + Thiamine diphosphate <-> 2-Hydroxyethyl-ThPP + Enzyme N6-(lipoyl)lysine in the intracellular. R03270 (EC 1.2.4.1), encoded by GNIT_2673 or GNIT_2867 or GNIT_2868 or GNIT_2671 or GNIT_2672 or GNIT_2866.
- H(+) + H(+) + pyruvate + Thiamine diphosphate <-> CO(2) + 2-Hydroxyethyl-ThPP in the intracellular. pyruvate:thiamin diphosphate acetaldehydetransferase (decarboxylating) (EC 1.2.4.1, 2.2.1.6, 4.1.1.1), encoded by GNIT_2673 or GNIT_2867 or GNIT_2868 or GNIT_2851 or GNIT_2967 or GNIT_2968 or GNIT_2671 or GNIT_2672 or GNIT_2866 or MetaCyc_GJU2_2673_MONOMER or MetaCyc_GJU2_2867_MONOMER or MetaCyc_GJU2_2868_MONOMER.
- CO(2) + ADP + phosphoenolpyruvate <-> ATP + oxaloacetate in the intracellular. ATP:oxaloacetate carboxy-lyase (transphosphorylating;phosphoenolpyruvate-forming) (EC 4.1.1.49), encoded by GNIT_3293 or GNIT_0746 or MetaCyc_GJU2_3293_MONOMER.
- H(+) + NADH(2-) + oxaloacetate <-> NAD(+) + (S)-malate in the intracellular. (S)-malate:NAD+ oxidoreductase (EC 1.1.1.299, 1.1.1.37, 1.1.1.38), encoded by GNIT_0742 or MetaCyc_GJU2_742_MONOMER.
- H2O + fumarate(2-) <-> (S)-malate in the intracellular. (S)-malate hydro-lyase (fumarate-forming) (EC 4.2.1.2), encoded by GNIT_1952 or GNIT_2626 or MetaCyc_GJU2_1952_MONOMER or MetaCyc_GJU2_2626_MONOMER.
- NAD(+) + (S)-malate <-> NADH(2-) + CO(2) + pyruvate in the intracellular. (S)-malate:NAD+ oxidoreductase (decarboxylating) (EC 1.1.1.38, 1.1.1.39, 1.1.1.40, 4.1.1.3), encoded by GNIT_0477 or GNIT_2906 or MetaCyc_GJU2_477_MONOMER.
- H(+) + oxaloacetate + phosphate <-> CO(2) + H2O + phosphoenolpyruvate in the intracellular. phosphate:oxaloacetate carboxy-lyase (adding phosphate;phosphoenolpyruvate-forming) (EC 4.1.1.31), encoded by GNIT_0746 or GNIT_3293.
- H(+) + oxaloacetate <-> CO(2) + pyruvate in the intracellular. oxaloacetate carboxy-lyase (pyruvate-forming) (EC 1.1.1.38, 1.1.1.40, 4.1.1.-, 4.1.1.3), encoded by GNIT_2323 or GNIT_2324 or GNIT_2325 or MetaCyc_GJU2_1387_MONOMER or MetaCyc_GJU2_2323_MONOMER or MetaCyc_GJU2_2324_MONOMER or MetaCyc_GJU2_2325_MONOMER.
- CO(2) + pyruvate + NADPH <-> NADP(+) + (S)-malate in the intracellular. (S)-Malate:NADP+ oxidoreductase(oxaloacetate-decarboxylating) (EC 1.1.1.38, 1.1.1.39, 1.1.1.40, 4.1.1.3), encoded by GNIT_2906 or MetaCyc_GJU2_2906_MONOMER.
- H2O + acetyl-CoA(4-) + glyoxylate <-> H(+) + CoA + (S)-malate in the intracellular. acetyl-CoA:glyoxylate C-acetyltransferase (thioester-hydrolysing, carboxymethyl-forming) (EC 2.3.3.9, 4.1.3.2), encoded by GNIT_0990 or MetaCyc_GJU2_990_MONOMER or MetaCyc_GJU2_3253_MONOMER or MetaCyc_GJU2_3512_MONOMER.
- pyruvate + (S)-malate <-> (S)-lactate + oxaloacetate in the intracellular. (S)-Lactate:oxaloacetate oxidoreductase (EC 1.1.99.7), encoded by GNIT_0297.
- 2 H(+) + pyruvate + 2 ferrocytochrome c <-> (S)-lactate + 2 ferricytochrome c in the intracellular. (S)-Lactate:ferricytochrome-c 2-oxidoreductase (EC 1.1.2.3), encoded by GNIT_0297.
- H(+) + NADH(2-) + pyruvate <-> (S)-lactate + NAD(+) in the intracellular. (S)-Lactate:NAD+ oxidoreductase (EC 1.1.1.27), encoded by GNIT_0297.
- H2O + (S)-lactaldehyde + NAD(+) <-> 2 H(+) + NADH(2-) + (S)-lactate in the intracellular. (S)-lactaldehyde:NAD+ oxidoreductase (EC 1.2.1.-, 1.2.1.21, 1.2.1.22), no gene assigned.
- H(+) + NADH(2-) + Enzyme N6-(lipoyl)lysine <-> dihydrolipoylprotein + NAD(+) in the intracellular. enzyme N6-(dihydrolipoyl)lysine:NAD+ oxidoreductase (EC 1.8.1.4), encoded by GNIT_2671 or GNIT_2028 or GNIT_2029 or GNIT_1899 or GNIT_1900 or GNIT_1901 or GNIT_2672 or GNIT_2673 or GNIT_2866 or GNIT_2867 or GNIT_2868.
- H(+) + NADH(2-) + pyruvate <-> (R)-lactate + NAD(+) in the intracellular. (R)-Lactate:NAD+ oxidoreductase (EC 1.1.1.28), encoded by GNIT_1539 or GNIT_2797 or MetaCyc_GJU2_1539_MONOMER or MetaCyc_GJU2_2797_MONOMER.
- H(+) + (R)-lactate + glutathione <-> (R)-S-lactoylglutathionate(1-) + H2O in the intracellular. (R)-S-Lactoylglutathione hydrolase (EC 3.1.2.6), encoded by GNIT_1473 or MetaCyc_GJU2_1473_MONOMER.
- methylglyoxal + glutathione <-> (R)-S-lactoylglutathionate(1-) in the intracellular. (R)-S-Lactoylglutathione methylglyoxal-lyase (isomerizing) (EC 4.4.1.5), encoded by GNIT_2264 or GNIT_2949 or MetaCyc_GJU2_111_MONOMER or MetaCyc_GJU2_2264_MONOMER or MetaCyc_GJU2_2949_MONOMER.
- H2O + acetaldehyde + NAD(+) <-> 2 H(+) + NADH(2-) + acetate in the intracellular. Acetaldehyde:NAD+ oxidoreductase (EC 1.17.1.4, 1.2.1.18, 1.2.1.19, 1.2.1.21, 1.2.1.22, 1.2.1.24, 1.2.1.28, 1.2.1.3, 1.2.1.31, 1.2.1.32, 1.2.1.36, 1.2.1.39, 1.2.1.41, 1.2.1.46, 1.2.1.47, 1.2.1.48, 1.2.1.5, 1.2.1.69, 1.2.1.8, 1.5.1.12), encoded by MetaCyc_GJU2_627_MONOMER or MetaCyc_GJU2_2853_MONOMER.
- acetyl phosphate(2-) + ADP <-> acetate + ATP in the intracellular. ATP:acetate phosphotransferase (EC 2.7.2.1, 2.7.2.15), encoded by GNIT_3413 or MetaCyc_GJU2_3413_MONOMER.
- H(+) + acetate + ATP <-> diphosphate(3-) + acetyl AMP in the intracellular. ATP:acetate adenylyltransferase (EC 6.2.1.1), encoded by GNIT_2791 or GNIT_2869.
- H(+) + AMP + acetyl-CoA(4-) <-> CoA + acetyl AMP in the intracellular. acetyl adenylate:CoA acetyltransferase (EC 6.2.1.1), encoded by GNIT_2791 or GNIT_2869.
- acetyl phosphate(2-) + phosphate <-> diphosphate(3-) + acetate in the intracellular. diphosphate:acetate phosphotransferase (EC 2.7.2.12), encoded by GNIT_3413.
- CoA + acetate + ATP <-> acetyl-CoA(4-) + ADP + phosphate in the intracellular. Acetate:CoA ligase (ADP-forming) (EC 6.2.1.13), encoded by GNIT_2791 or GNIT_2869.
- H2O + acetyl-CoA(4-) + 3-methyl-2-oxobutanoate <-> H(+) + CoA + (2S)-2-isopropylmalate(2-) in the intracellular. acetyl-CoA:3-methyl-2-oxobutanoate C-acetyltransferase (thioester-hydrolysing, carboxymethyl-forming) (EC 2.3.3.13, 4.1.3.12), encoded by GNIT_0988 or MetaCyc_GJU2_988_MONOMER.
- H(+) + malonyl-CoA(5-) + ADP + phosphate <-> acetyl-CoA(4-) + ATP + bicarbonate in the intracellular. Acetyl-CoA:carbon-dioxide ligase (ADP-forming) (EC 6.4.1.2), encoded by GNIT_1444 or GNIT_2442 or GNIT_3447 or GNIT_3448.
- pyruvate + ATP + bicarbonate <-> H(+) + oxaloacetate + ADP + phosphate in the intracellular. Pyruvate:carbon-dioxide ligase (ADP-forming) (EC 6.4.1.1), encoded by GNIT_2323 or GNIT_2324 or GNIT_2325.
- H(+) + oxaloacetate + GTP <-> CO(2) + GDP(2-) + phosphoenolpyruvate in the intracellular. GTP:oxaloacetate carboxy-lyase (adding GTP;phosphoenolpyruvate-forming) (EC 4.1.1.32), encoded by GNIT_0746 or GNIT_3293.
- H(+) + CO(2) + reduced ferredoxin + acetyl-CoA(4-) <-> CoA + oxidized ferredoxin + pyruvate in the intracellular. pyruvate:ferredoxin 2-oxidoreductase (CoA-acetylating) (EC 1.2.7.-, 1.2.7.1), encoded by GNIT_2671 or GNIT_2672 or GNIT_2673 or GNIT_2866 or GNIT_2867 or GNIT_2868.
- pyruvate + ATP <-> H(+) + ADP + phosphoenolpyruvate in the intracellular. ATP:pyruvate 2-O-phosphotransferase (EC 2.7.1.40), encoded by GNIT_2113 or GNIT_1020 or GNIT_1617 or GNIT_3372 or MetaCyc_GJU2_2113_MONOMER.
- H2O + pyruvate + ATP <-> 2 H(+) + AMP + phosphoenolpyruvate + phosphate in the intracellular. ATP:pyruvate,water phosphotransferase (EC 2.7.9.2), encoded by GNIT_1617 or GNIT_3372 or GNIT_2113 or MetaCyc_GJU2_1617_MONOMER or MetaCyc_GJU2_3372_MONOMER.
- pyruvate + ribonucleoside triphosphate <-> ribonucleoside diphosphate + phosphoenolpyruvate in the intracellular. NTP:pyruvate O2-phosphotransferase (EC 2.7.1.40), encoded by GNIT_2113 or GNIT_1617 or GNIT_3372.
- H(+) + CO(2) + phosphoenolpyruvate + IDP <-> ITP(3-) + oxaloacetate in the intracellular. ITP:oxaloacetate carboxy-lyase (adding ITP; phosphoenolpyruvate-forming) (EC 4.1.1.32, 4.1.1.49), encoded by GNIT_0746 or GNIT_3293.
- H(+) + oxaloacetate + NADPH <-> NADP(+) + (S)-malate in the intracellular. (S)-malate:NADP+ oxidoreductase (EC 1.1.1.299, 1.1.1.82), encoded by GNIT_0742.
- CoA + pyruvate <-> acetyl-CoA(4-) + formate in the intracellular. Acetyl-CoA:formate C-acetyltransferase (EC 1.97.1.4, 2.3.1.54), encoded by GNIT_2671 or GNIT_2672 or GNIT_2673 or GNIT_2866 or GNIT_2867 or GNIT_2868.
- H(+) + NADH(2-) + acetyl-CoA(4-) <-> CoA + acetaldehyde + NAD(+) in the intracellular. acetaldehyde:NAD+ oxidoreductase (CoA-acetylating) (EC 1.2.1.10), encoded by MetaCyc_GJU2_2853_MONOMER.
- CoA + acetyl phosphate(2-) <-> acetyl-CoA(4-) + phosphate in the intracellular. acetyl-CoA:phosphate acetyltransferase (EC 2.3.1.8), encoded by MetaCyc_GJU2_3412_MONOMER.
- succinate(2-) + Ubiquinone <-> Ubiquinol + fumarate(2-) in the intracellular. Succinate:ubiquinone oxidoreductase (EC 1.3.5.1), encoded by GNIT_2030 or GNIT_2031 or GNIT_2032 or GNIT_2033.